Prostaglandin biosynthesis in Homo sapiens
Subsystem of MALME_3M (SysBioChalmers/EnzymeConstrained_humanModels), a genome-scale metabolic model of Homo sapiens. It holds 18 reactions and 27 genes.

- prostaglandin H2 => prostaglandin I2 in the endoplasmic reticulum. HMR_1308 (EC 5.3.99.4), encoded by PTGIS. PMID 15115769.
- prostaglandin H2 => thromboxane A2 in the endoplasmic reticulum. HMR_1313 (EC 5.3.99.5), encoded by TBXAS1. PMID 7925341, 11465543.
- H2O + prostaglandin A2 <=> prostaglandin E2 in the cytosol. HMR 1321 (EC 4.2.1.-), encoded by RPP14 or SCARF2. PMID 10200320, 234423.
- NAD+ + prostaglandin F2alpha => H+ + NADH + prostaglandin H2 in the cytosol. HMR 1325 (EC 1.1.1.188), encoded by AKR1C3.
- prostaglandin H2 => prostaglandin E2 in the cytosol. HMR_1312 (EC 5.3.99.3), encoded by PTGES3 or PTGES2 or PTGES. PMID 10922363.
- prostaglandin H2 => prostaglandin D2 in the cytosol. HMR_1330 (EC 5.3.99.2), encoded by PTGDS.
- H2O + prostaglandin J2 <=> prostaglandin D2 in the cytosol. HMR 1332, no gene assigned. PMID 9755286, 10200320, 11786541, 8521498.
- 12(S)-HHT + H+ + malonic-dialdehyde <=> prostaglandin H2 in the cytosol. HMR_1339 (EC 5.3.99.5), encoded by TBXAS1. PMID 6812567, 6440597, 11097184.
- NADP+ + prostaglandin F2alpha => H+ + NADPH + prostaglandin E2 in the cytosol. HMR_1327 (EC 1.1.1.184, 1.1.1.189), encoded by DHRS4 or CBR1 or CBR3.
- 15-oxo-prostaglandin E2-glyceryl ester + H+ + NADPH <=> NADP+ + prostaglandin-PGE2-glyceryl ester in the cytosol. HMR_1344 (EC 1.1.1.141), encoded by HPGD.
- GSH + prostaglandin A2 <=> S-(PGA2)-glutathione in the cytosol. HMR_1370 (EC 2.5.1.18), encoded by GSTO2 or GSTP1 or MGST2 or GSTT2 or GSTZ1 or GSTT2B or GSTM1 or GSTM3 or MGST3 or PTGES or GSTO1 or GSTM4 or GSTA4 or GSTK1 or GSTM2. PMID 9755286.
- 15-deoxy-prostaglandin J2 + H2O <=> prostaglandin J2 in the cytosol. HMR_1375, no gene assigned. PMID 10200320, 8521498, 11786541.
- GSH + prostaglandin J2 <=> S-(PGJ2)-glutathione in the cytosol. HMR_1367 (EC 1.1.1.188, 2.5.1.18), encoded by GSTO2 or GSTP1 or MGST2 or GSTT2 or GSTZ1 or GSTT2B or GSTM1 or GSTM3 or MGST3 or PTGES or GSTO1 or GSTM4 or GSTA4 or GSTK1 or GSTM2. PMID 9755286.
- delta-12-prostaglandin J2 + GSH <=> S-(9-deoxy-delta9,12-PGD2)-glutathione in the cytosol. HMR_1379 (EC 2.5.1.18), encoded by GSTO2 or GSTP1 or MGST2 or GSTT2 or GSTZ1 or GSTT2B or GSTM1 or GSTM3 or MGST3 or PTGES or GSTO1 or GSTM4 or GSTA4 or GSTK1 or GSTM2. PMID 9755286.
- 9-deoxy-delta12-PGD2 + GSH <=> S-(9-deoxy-delta12-PGD2)-glutathione in the cytosol. HMR_1384 (EC 2.5.1.18), encoded by GSTO2 or GSTP1 or MGST2 or GSTT2 or GSTZ1 or GSTT2B or GSTM1 or GSTM3 or MGST3 or PTGES or GSTO1 or GSTM4 or GSTA4 or GSTK1 or GSTM2. PMID 9755286.
- H2O + prostaglandin A1 <=> prostaglandin E1 in the cytosol. HMR_1395 (EC 4.2.1.-), encoded by RPP14 or SCARF2. PMID 234423.
- prostaglandin E1 <=> prostaglandin H1 in the cytosol. HMR_1394 (EC 5.3.99.3), encoded by PTGES3 or PTGES2 or PTGES. PMID 9732298, 9115911.
- GSH + prostaglandin A1 <=> S-(PGA1)-glutathione in the cytosol. HMR_1398 (EC 2.5.1.18), encoded by GSTO2 or GSTP1 or MGST2 or GSTT2 or GSTZ1 or GSTT2B or GSTM1 or GSTM3 or MGST3 or PTGES or GSTO1 or GSTM4 or GSTA4 or GSTK1 or GSTM2. PMID 9755286.